PSTv4_post_ensemble1 (gregmedlock/psy_recon): Cysteine and methionine metabolism
Organism: an organism or community that the file does not name
5 reactions and 5 genes.

- 1,2-dihydroxy-3-keto-5-methylthiopentene + O2 → 4-methylthio 2-oxobutyrate + H+ + Formate in the cytosol. 1,2-dihydroxy-3-keto-5-methylthiopentene dioxygenase (2-keto-4-methylthiobutyrate) (EC 1.13.11.54), encoded by PSPTO_2046.
- O-Succinyl-L-homoserine + H2S → H+ + Succinate + Homocysteine in the cytosol. O-succinylhomoserine lyase (H2S) (EC 2.5.1.48, 4.2.99.9, 2.5.1.-), encoded by PSPTO_3810.
- 5-Methyltetrahydrofolate + Homocysteine ⇌ Tetrahydrofolate + L-Methionine in the cytosol. methionine synthase (EC 2.1.1.13, 2.1.1.14), encoded by PSPTO_2732.
- Acetyl-CoA + L-Serine → CoA + O-Acetyl-L-serine in the cytosol. serine O-acetyltransferase (EC 2.3.1.30), encoded by PSPTO_1421.
- O-Acetyl-L-serine + H2S → H+ + Acetate + L-Cysteine in the cytosol. cysteine synthase (EC 2.5.1.47, 2.5.1.65, 4.2.99.8), encoded by PSPTO_3902.